AGORA 1.03 Rudanella lutea DSM 19387: Peptide metabolism
Organism: Rudanella lutea DSM 19387
18 reactions and 3 genes.

- L-alanyl-L-aspartate + H2O <-> L-alanine + L-aspartate(1-) in the cytosol. Hydrolysis of L-alanyl-L-aspartate, encoded by g.29244.CDS.2496 or g.29244.CDS.3613 or g.29244.CDS.4198.
- L-alanyl-L-glutamine + H2O <-> L-alanine + L-glutamine in the cytosol. Hydrolysis of L-alanyl-L-glutamine, encoded by g.29244.CDS.2496 or g.29244.CDS.3613 or g.29244.CDS.4198.
- L-alanyl-L-glutamate + H2O <-> L-alanine + L-glutamate(1-) in the cytosol. Hydrolysis of L-alanyl-L-glutamate, encoded by g.29244.CDS.2496 or g.29244.CDS.3613 or g.29244.CDS.4198.
- L-alanylglycine + H2O <-> L-alanine + Glycine in the cytosol. Hydrolysis of L-alanylglycine, encoded by g.29244.CDS.2496 or g.29244.CDS.3613 or g.29244.CDS.4198.
- L-alanyl-L-histidine + H2O <-> L-alanine + L-histidine in the cytosol. Hydrolysis of L-alanyl-L-histidine, encoded by g.29244.CDS.2496 or g.29244.CDS.3613 or g.29244.CDS.4198.
- L-alanyl-L-leucine + H2O <-> L-alanine + L-leucine in the cytosol. Hydrolysis of L-alanyl-L-leucine, encoded by g.29244.CDS.2496 or g.29244.CDS.3613 or g.29244.CDS.4198.
- L-alanyl-L-threonine + H2O <-> L-alanine + L-threonine in the cytosol. Hydrolysis of L-alanyl-L-threonine, encoded by g.29244.CDS.2496 or g.29244.CDS.3613 or g.29244.CDS.4198.
- H2O + L-methionyl-L-alanine <-> L-alanine + L-methionine in the cytosol. Hydrolysis of L-methionyl-L-alanine, encoded by g.29244.CDS.2496 or g.29244.CDS.3613 or g.29244.CDS.4198.
- Glycyl-L-methionine + H2O <-> Glycine + L-methionine in the cytosol. Hydrolysis of Glycyl-L-methionine, encoded by g.29244.CDS.2496 or g.29244.CDS.3613 or g.29244.CDS.4198.
- Glycyl-L-asparagine + H2O <-> L-asparagine + Glycine in the cytosol. Hydrolysis of Glycyl-L-asparagine, encoded by g.29244.CDS.2496 or g.29244.CDS.3613 or g.29244.CDS.4198.
- Glycyl-L-aspartate + H2O <-> L-aspartate(1-) + Glycine in the cytosol. Hydrolysis of Glycyl-L-aspartate, encoded by g.29244.CDS.2496 or g.29244.CDS.3613 or g.29244.CDS.4198.
- Glycyl-L-glutamine + H2O <-> L-glutamine + Glycine in the cytosol. Hydrolysis of Glycyl-L-glutamine, encoded by g.29244.CDS.2496 or g.29244.CDS.3613 or g.29244.CDS.4198.
- Glycyl-L-glutamate + H2O <-> L-glutamate(1-) + Glycine in the cytosol. Hydrolysis of Glycyl-L-glutamate, encoded by g.29244.CDS.2496 or g.29244.CDS.3613 or g.29244.CDS.4198.
- Glycylleucine + H2O <-> Glycine + L-leucine in the cytosol. Hydrolysis of Glycylleucine (EC 3.4.11.2), encoded by g.29244.CDS.2496 or g.29244.CDS.3613 or g.29244.CDS.4198.
- Glycylphenylalanine + H2O <-> Glycine + L-phenylalanine in the cytosol. Hydrolysis of Glycylphenylalanine (EC 3.4.11.2, 3.4.13), encoded by g.29244.CDS.2496 or g.29244.CDS.3613 or g.29244.CDS.4198.
- Glycylproline + H2O <-> Glycine + L-proline in the cytosol. Hydrolysis of Prolylglycine (EC 3.4.13.18), encoded by g.29244.CDS.2496 or g.29244.CDS.3613 or g.29244.CDS.4198.
- Glycyl-L-tyrosine + H2O <-> Glycine + L-tyrosine in the cytosol. Hydrolysis of Glycyl-L-tyrosine, encoded by g.29244.CDS.2496 or g.29244.CDS.3613 or g.29244.CDS.4198.
- Gly-Cys + H2O -> L-cysteine + Glycine in the cytosol. Gly-Cys aminopeptidase, encoded by g.29244.CDS.2496 or g.29244.CDS.3613 or g.29244.CDS.4198.